One subsystem of iCN718 strain model 470.1295, a genome-scale metabolic model of Acinetobacter baumannii strain 470.1295: 9 reactions and 10 genes.

- Isocitrate <=> Glyoxylate + Succinate in the cytosol. Isocitrate lyase (EC 4.1.3.1), encoded by ABAYE2783.
- Acetyl-CoA + Glyoxylate + H2O => CoA + H+ + L-Malate in the cytosol. Malate synthase (EC 2.3.3.9), encoded by ABAYE2053.
- Formate + NAD+ => CO2 + NADH in the cytosol. Formate dehydrogenase (EC 1.2.1.2), encoded by ABAYE0850.
- Glycolaldehyde + H2O + NAD+ => Glycolate C2H3O3 + 2 H+ + NADH in the cytosol. Glycolaldehyde dehydrogenase (EC 1.2.1.21), no gene assigned.
- 2-Phosphoglycolate + H2O => Glycolate C2H3O3 + Phosphate in the cytosol. Phosphoglycolate phosphatase (EC 3.1.3.18), encoded by ABAYE0081 or ABAYE2988 or ABAYE3373 or ABAYE3498 or ABAYE3835.
- 2-Hydroxy-3-oxopropanoate + H+ + NADH <=> (R)-Glycerate + NAD+ in the cytosol. Tartronate semialdehyde reductase (EC 1.1.1, 1.1.1.60), encoded by ABAYE1786.
- 2-Hydroxy-3-oxopropanoate + H+ + NADPH <=> (R)-Glycerate + NADP+ in the cytosol. Tartronate semialdehyde reductase (NADP), encoded by ABAYE1786.
- NAD+ + L-tartrate <=> H+ + NADH + Oxaloglycolate C4H2O6 in the cytosol. Tartrate dehydrogenase (EC 1.1.1.93), encoded by ABAYE2964.
- NAD+ + Meso Tartaric acid C4H4O6 <=> H+ + NADH + Oxaloglycolate C4H2O6 in the cytosol. Tartrate dehydrogenase (EC 1.1.1.93), encoded by ABAYE2964.

Genes: ABAYE2053, ABAYE2783, ABAYE0850, ABAYE0081, ABAYE2988, ABAYE3373, ABAYE3498, ABAYE3835, ABAYE1786, ABAYE2964

Subsystem: Glyoxylate and dicarboxylate metabolism